# Cardiolipin Biosynthesis CL(10:0/14:0/i-16:0/25:0) (SMP0177716)

Organism: Homo sapiens
Category: Metabolic

## Summary
Cardiolipin (CL) is an important component of the inner mitochondrial membrane where it constitutes about 20% of the total lipid composition. It is essential for the optimal function of numerous enzymes that are involved in mitochondrial energy metabolism (Wikipedia). Cardiolipin biosynthesis occurs mainly in the mitochondria, but there also exists an alternative synthesis route for CDP-diacylglycerol that takes place in the endoplasmic reticulum. This second route may supplement this pathway. All membrane-localized enzymes are coloured dark green in the image. First, dihydroxyacetone phosphate (or glycerone phosphate) from glycolysis is used by the cytosolic enzyme glycerol-3-phosphate dehydrogenase [NAD(+)] to synthesize sn-glycerol 3-phosphate. Second, the mitochondrial outer membrane enzyme glycerol-3-phosphate acyltransferase esterifies an acyl-group to the sn-1 position of sn-glycerol 3-phosphate to form 1-acyl-sn-glycerol 3-phosphate (lysophosphatidic acid or LPA). Third, the enzyme 1-acyl-sn-glycerol-3-phosphate acyltransferase converts LPA into phosphatidic acid (PA or 1,2-diacyl-sn-glycerol 3-phosphate) by esterifying an acyl-group to the sn-2 position of the glycerol backbone. PA is then transferred to the inner mitochondrial membrane to continue cardiolipin synthesis. Fourth, magnesium-dependent phosphatidate cytidylyltransferase catalyzes the conversion of PA into CDP-diacylglycerol. Fifth, CDP-diacylglycerol--glycerol-3-phosphate 3-phosphatidyltransferase synthesizes phosphatidylglycerophosphate (PGP). Sixth, phosphatidylglycerophosphatase and protein-tyrosine phosphatase dephosphorylates PGP to form phosphatidylglycerol (PG). Last, cardiolipin synthase catalyzes the synthesis of cardiolipin by transferring a phosphatidyl group from a second CDP-diacylglycerol to PG. It requires a divalent metal cation cofactor.

## References
PMID 16678169, PMID 21173190, PMID 22409430, PMID 16460752, PMID 24549054, PMID 7772607, PMID 14702039, PMID 17974005